Pathway: Metabolic pathways - Tenacibaculum mesophilum (part 5 of 6)
KEGG pathway tmp01100
Organism: Tenacibaculum mesophilum (Prokaryotes > Bacteria > Bacteroidota > Tenacibaculum)
Derived from the reference map by orthology, which does not show that the pathway is active here.
Only part of this genome's gene assignments is listed here.

## Further reactions
* L-Arginine <=> Agmatine. L-Arginine <=> Agmatine + CO2 (R00566, EC 4.1.1.19). Catalysed by arginine decarboxylase: F9Y86_11455.
* N4-Acetylaminobutanal <=> 4-Acetamidobutanoate. N4-Acetylaminobutanal + NAD+ + H2O <=> 4-Acetamidobutanoate + NADH + H+ (R05050, EC 1.2.1.3). Catalysed by aldehyde dehydrogenase (NAD+): F9Y86_05555.
* 5-Hydroxy-L-tryptophan <=> Serotonin. 5-Hydroxy-L-tryptophan <=> Serotonin + CO2 (R02701, EC 4.1.1.28). Catalysed by aromatic-L-amino-acid/L-tryptophan decarboxylase: F9Y86_00910.
* 3,4-Dihydroxy-L-phenylalanine <=> Dopamine. 3,4-Dihydroxy-L-phenylalanine <=> Dopamine + CO2 (R02080, EC 4.1.1.28). Catalysed by aromatic-L-amino-acid/L-tryptophan decarboxylase: F9Y86_00910.
* (S)-Malate <=> Pyruvate + CO2. (S)-Malate + NADP+ <=> Pyruvate + CO2 + NADPH + H+ (R00216, EC 1.1.1.40). Catalysed by malate dehydrogenase (oxaloacetate-decarboxylating)(NADP+): F9Y86_08525.
* 1-Acyl-sn-glycerol 3-phosphate <=> Phosphatidate. Phosphatidate + CoA <=> 1-Acyl-sn-glycerol 3-phosphate + Acyl-CoA (R02241, EC 2.3.1.51). Catalysed by 1-acyl-sn-glycerol-3-phosphate acyltransferase: F9Y86_08400, F9Y86_08460.
* UDP-N-acetyl-D-galactosamine <=> UDP-N-acetyl-D-galactosaminuronic acid. UDP-N-acetyl-D-galactosamine + 2 NAD+ + H2O <=> UDP-N-acetyl-D-galactosaminuronic acid + 2 NADH + 2 H+ (R06894, EC 1.1.1.-). Catalysed by UDP-N-acetyl-D-glucosamine/UDP-N-acetyl-D-galactosamine dehydrogenase: F9Y86_04695.
* alpha-Carotene <=> Zeinoxanthin. alpha-Carotene + 2 Reduced ferredoxin + H+ + Oxygen <=> Zeinoxanthin + 2 Oxidized ferredoxin + H2O (R07530, EC 1.14.15.24). Catalysed by beta-carotene 3-hydroxylase: F9Y86_09750.
* Canthaxanthin <=> Phoenicoxanthin. Canthaxanthin + 2 Reduced ferredoxin + H+ + Oxygen <=> Phoenicoxanthin + 2 Oxidized ferredoxin + H2O (R07568, EC 1.14.15.24). Catalysed by beta-carotene 3-hydroxylase: F9Y86_09750.
* Phoenicoxanthin <=> Astaxanthin. Phoenicoxanthin + 2 Reduced ferredoxin + H+ + Oxygen <=> Astaxanthin + 2 Oxidized ferredoxin + H2O (R07572, EC 1.14.15.24). Catalysed by beta-carotene 3-hydroxylase: F9Y86_09750.
* 1,6-Anhydro-N-acetyl-beta-muramate <=> N-Acetylmuramic acid 6-phosphate. ATP + 1,6-Anhydro-N-acetyl-beta-muramate + H2O <=> ADP + N-Acetylmuramic acid 6-phosphate (R12755, EC 2.7.1.170). Catalysed by anhydro-N-acetylmuramic acid kinase: F9Y86_04750.
* Prephenate <=> 3-(4-Hydroxyphenyl)pyruvate. Prephenate + NAD+ <=> 3-(4-Hydroxyphenyl)pyruvate + CO2 + NADH + H+ (R01728, EC 1.3.1.12). Catalysed by prephenate dehydrogenase: F9Y86_10515.
* alpha-D-Glucose 6-phosphate <=> D-Glucose 1-phosphate. D-Glucose 1-phosphate <=> alpha-D-Glucose 6-phosphate (R00959, EC 5.4.2.2). Catalysed by phosphoglucomutase: F9Y86_15130.
* L-Ornithine <=> D-Ornithine (R00672, EC 5.1.1.12). Catalysed by ornithine racemase: F9Y86_10255.
* L-Arogenate <=> L-Phenylalanine. L-Arogenate <=> L-Phenylalanine + H2O + CO2 (R00691, EC 4.2.1.51). Catalysed by prephenate dehydratase: F9Y86_10525.
* L-Glutamate 5-semialdehyde <=> L-Glutamate. L-Glutamate 5-semialdehyde + NADP+ + H2O <=> L-Glutamate + NADPH + H+ (R13148, EC 1.2.1.88). Catalysed by 1-pyrroline-5-carboxylate dehydrogenase: pruA (F9Y86_06235).
* D-Glucose 1-phosphate <=> D-Glucose 6-phosphate (R08639, EC 5.4.2.2). Catalysed by phosphoglucomutase: F9Y86_15130.
* Hexadecanoic acid <=> Palmitoyl-CoA. ATP + Hexadecanoic acid + CoA <=> AMP + Palmitoyl-CoA + Diphosphate (R01280, EC 6.2.1.3). Catalysed by long-chain-fatty-acid---CoA ligase: F9Y86_01010, F9Y86_01015.
* D-Ribose 5-phosphate <=> 5-Phospho-alpha-D-ribose 1-diphosphate. ATP + D-Ribose 5-phosphate <=> AMP + 5-Phospho-alpha-D-ribose 1-diphosphate (R01049, EC 2.7.6.1). Catalysed by ribose-phosphate pyrophosphokinase: prs (F9Y86_07990), prs (F9Y86_11165).
* 2-Oxoadipate <=> Glutaryl-CoA. 2-Oxoadipate + CoA + NAD+ <=> Glutaryl-CoA + CO2 + NADH + H+ (R01933, EC 1.2.1.-). Catalysed by dihydrolipoyl dehydrogenase: lpdA; 2-oxoglutarate dehydrogenase E2 component (dihydrolipoamide succinyltransferase): F9Y86_02080, odhB.
* Cadaverine <=> N-Hydroxycadaverine. Cadaverine + FADH2 + Oxygen <=> N-Hydroxycadaverine + FAD + H2O (R13598, EC 1.14.13.-). Catalysed by putrescine/cadaverine/1,3-diaminopropane N-hydroxylase: F9Y86_08275.
* Malonyl-[acyl-carrier protein] + Hexadecanoyl-[acp] <=> 3-Oxostearoyl-[acp]. Hexadecanoyl-[acp] + Malonyl-[acyl-carrier protein] <=> 3-Oxostearoyl-[acp] + Acyl-carrier protein + CO2 (R07762, EC 2.3.1.179). Catalysed by 3-oxoacyl-[acyl-carrier-protein] synthase II: fabF, F9Y86_09015.
* 3-Oxostearoyl-[acp] <=> (3R)-3-Hydroxyoctadecanoyl-[acyl-carrier protein]. 3-Oxostearoyl-[acp] + NADPH + H+ <=> (3R)-3-Hydroxyoctadecanoyl-[acyl-carrier protein] + NADP+ (R07763, EC 1.1.1.100). Catalysed by 3-oxoacyl-[acyl-carrier protein] reductase: fabG, F9Y86_09830, F9Y86_12515.
* (2E)-Octadecenoyl-[acp] <=> Octadecanoyl-[acyl-carrier protein]. (2E)-Octadecenoyl-[acp] + NADH + H+ <=> Octadecanoyl-[acyl-carrier protein] + NAD+ (R07765, EC 1.3.1.9). Catalysed by enoyl-[acyl-carrier protein] reductase I: F9Y86_13460; enoyl-[acyl-carrier protein] reductase II: F9Y86_13895.
* Links beta-Carotene and Zeaxanthin. beta-Carotene + 4 Reduced ferredoxin + 2 H+ + 2 Oxygen <=> Zeaxanthin + 4 Oxidized ferredoxin + 2 H2O (R09747, EC 1.14.15.24). Catalysed by beta-carotene 3-hydroxylase: F9Y86_09750.
* Acyl-carrier protein <=> Pantetheine 4'-phosphate. Acyl-carrier protein + H2O <=> Pantetheine 4'-phosphate + Apo-[acyl-carrier protein] (R01623, EC 3.1.4.14). Catalysed by acyl carrier protein phosphodiesterase: F9Y86_02170.
* Hexadecanoyl-[acp] <=> Hexadecenoyl-[acyl-carrier protein]. Hexadecanoyl-[acp] + 2 Reduced ferredoxin + Oxygen + 2 H+ <=> Hexadecenoyl-[acyl-carrier protein] + 2 Oxidized ferredoxin + 2 H2O (R08161, EC 1.14.19.2). Catalysed by acyl-[acyl-carrier protein] desaturase: F9Y86_08405.
* Acetoacetyl-CoA <=> Acetoacetate. Succinyl-CoA + Acetoacetate <=> Succinate + Acetoacetyl-CoA (R00410, EC 2.8.3.5). Catalysed by 3-oxoacid CoA-transferase subunit A: F9Y86_07230; 3-oxoacid CoA-transferase subunit B: F9Y86_07225.
* Acetoacetyl-CoA <=> (S)-3-Hydroxybutanoyl-CoA. (S)-3-Hydroxybutanoyl-CoA + NADP+ <=> Acetoacetyl-CoA + NADPH + H+ (R01976, EC 1.1.1.157). Catalysed by 3-hydroxybutyryl-CoA dehydrogenase: F9Y86_14170.
* Propanoyl-CoA <=> Propanoyl phosphate. Propanoyl-CoA + Orthophosphate <=> Propanoyl phosphate + CoA (R00921, EC 2.3.1.8). Catalysed by phosphate acetyltransferase: F9Y86_04770.
* Propanoyl-CoA <=> 2-Methylacetoacetyl-CoA. Propanoyl-CoA + Acetyl-CoA <=> CoA + 2-Methylacetoacetyl-CoA (R00927, EC 2.3.1.16). Catalysed by acetyl-CoA acyltransferase: F9Y86_04175.
* L-Glutamate <=> L-Glutamine. L-Glutamine + H2O <=> L-Glutamate + Ammonia (R00256, EC 3.5.1.2, 6.3.5.5). Catalysed by glutaminase: F9Y86_06245; carbamoyl-phosphate synthase large subunit: carB; carbamoyl-phosphate synthase small subunit: carA.
* 2-Oxoglutaramate <=> 2-Oxoglutarate. 2-Oxoglutaramate + H2O <=> 2-Oxoglutarate + Ammonia (R00269, EC 3.5.1.3). Catalysed by omega-amidase: F9Y86_08410.
* L-Glutamate <=> D-Glutamate (R00260, EC 5.1.1.3). Catalysed by glutamate racemase: murI (F9Y86_10310).
* L-Glutamate <=> (S)-1-Pyrroline-5-carboxylate. (S)-1-Pyrroline-5-carboxylate + NAD+ + 2 H2O <=> L-Glutamate + NADH + H+ (R00707, EC 1.2.1.88). Catalysed by 1-pyrroline-5-carboxylate dehydrogenase: pruA.
* 2-Oxoglutarate <=> L-Glutamate. L-Glutamate + NAD+ + H2O <=> 2-Oxoglutarate + Ammonia + NADH + H+ (R00243, EC 1.4.1.2). Catalysed by glutamate dehydrogenase: F9Y86_04415.
* (4R)-4-Hydroxy-2-oxoglutarate <=> L-erythro-4-Hydroxyglutamate. L-erythro-4-Hydroxyglutamate + 2-Oxoglutarate <=> (4R)-4-Hydroxy-2-oxoglutarate + L-Glutamate (R05052, EC 2.6.1.1). Catalysed by aspartate aminotransferase: F9Y86_01495, F9Y86_06285.
* L-erythro-4-Hydroxyglutamate <=> L-1-Pyrroline-3-hydroxy-5-carboxylate. L-1-Pyrroline-3-hydroxy-5-carboxylate + NAD+ + 2 H2O <=> L-erythro-4-Hydroxyglutamate + NADH + H+ (R04444, EC 1.2.1.88). Catalysed by 1-pyrroline-5-carboxylate dehydrogenase: pruA.
* L-erythro-4-Hydroxyglutamate <=> L-1-Pyrroline-3-hydroxy-5-carboxylate. L-1-Pyrroline-3-hydroxy-5-carboxylate + NADP+ + 2 H2O <=> L-erythro-4-Hydroxyglutamate + NADPH + H+ (R04445, EC 1.2.1.88). Catalysed by 1-pyrroline-5-carboxylate dehydrogenase: pruA.
* L-erythro-4-Hydroxyglutamate <=> L-4-Hydroxyglutamate semialdehyde. L-erythro-4-Hydroxyglutamate + NADH + H+ <=> L-4-Hydroxyglutamate semialdehyde + NAD+ + H2O (R05051, EC 1.2.1.88). Catalysed by 1-pyrroline-5-carboxylate dehydrogenase: pruA.
* Glycine <=> L-2-Amino-3-oxobutanoic acid. Acetyl-CoA + Glycine <=> CoA + L-2-Amino-3-oxobutanoic acid (R00371, EC 2.3.1.29). Catalysed by glycine C-acetyltransferase: kbl (F9Y86_08945), F9Y86_14790.
* Glycine <=> L-Threonine. L-Threonine <=> Glycine + Acetaldehyde (R00751, EC 4.1.2.48). Catalysed by threonine aldolase: F9Y86_02410.
* L-Aspartate <=> D-Aspartate (R00491, EC 5.1.1.13). Catalysed by aspartate racemase: F9Y86_11070.
* Acetate <=> Acetyl adenylate. ATP + Acetate <=> Diphosphate + Acetyl adenylate (R00316, EC 6.2.1.1). Catalysed by acetyl-CoA synthetase: acs.
* Acetyl adenylate <=> Acetyl-CoA. Acetyl adenylate + CoA <=> AMP + Acetyl-CoA (R00236, EC 6.2.1.1). Catalysed by acetyl-CoA synthetase: acs.
* Acetaldehyde <=> Acetate. Acetaldehyde + NAD+ + H2O <=> Acetate + NADH + H+ (R00710, EC 1.2.1.3). Catalysed by aldehyde dehydrogenase (NAD+): F9Y86_05555.
* Acetaldehyde <=> Acetate. Acetaldehyde + NADP+ + H2O <=> Acetate + NADPH + H+ (R00711, EC 1.2.1.-). Catalysed by aldehyde dehydrogenase: F9Y86_01920.
* alpha-D-Ribose 1,2-cyclic phosphate 5-phosphate <=> D-Ribose 1,5-bisphosphate. alpha-D-Ribose 1,2-cyclic phosphate 5-phosphate + H2O <=> D-Ribose 1,5-bisphosphate (R10205, EC 3.1.4.55). Catalysed by phosphoribosyl 1,2-cyclic phosphate phosphodiesterase: F9Y86_13600.
* Pyruvate <=> Acetyl-CoA. Pyruvate + CoA + NAD+ <=> Acetyl-CoA + CO2 + NADH + H+ (R00209, EC 1.2.1.104). Catalysed by pyruvate dehydrogenase E1 component subunit alpha: pdhA (F9Y86_02930); pyruvate dehydrogenase E1 component subunit beta: F9Y86_06010; dihydrolipoyl dehydrogenase: lpdA; pyruvate dehydrogenase E2 component (dihydrolipoyllysine-residue acetyltransferase): F9Y86_02935.
* Pyruvate <=> L-Cysteine. L-Cysteine + H2O <=> Hydrogen sulfide + Pyruvate + Ammonia (R00782, EC 4.4.1.13). Catalysed by cysteine-S-conjugate beta-lyase: F9Y86_06950.
* L-Cystine <=> Thiocysteine. L-Cystine + H2O <=> Pyruvate + Ammonia + Thiocysteine (R02408, EC 4.4.1.13). Catalysed by cysteine-S-conjugate beta-lyase: F9Y86_06950.
* L-Cysteate <=> 3-Sulfopyruvate. L-Cysteate + 2-Oxoglutarate <=> 3-Sulfopyruvate + L-Glutamate (R02433, EC 2.6.1.1). Catalysed by aspartate aminotransferase: F9Y86_01495, F9Y86_06285.
* D-Alanine <=> D-Alanyl-D-alanine. ATP + 2 D-Alanine <=> ADP + Orthophosphate + D-Alanyl-D-alanine (R01150, EC 6.3.2.4). Catalysed by D-alanine-D-alanine ligase: F9Y86_14305.
* Pyruvate <=> Mercaptopyruvate. Mercaptopyruvate + Thioredoxin <=> Hydrogen sulfide + Pyruvate + Thioredoxin disulfide (R03105, EC 2.8.1.2). Catalysed by thiosulfate/3-mercaptopyruvate sulfurtransferase: F9Y86_14055.
* 3-Sulfinylpyruvate <=> 3-Sulfino-L-alanine. 3-Sulfino-L-alanine + 2-Oxoglutarate <=> 3-Sulfinylpyruvate + L-Glutamate (R02619, EC 2.6.1.1). Catalysed by aspartate aminotransferase: F9Y86_01495, F9Y86_06285.
* L-Cysteine + [Enzyme]-cysteine <=> [Enzyme]-S-sulfanylcysteine. [Enzyme]-cysteine + L-Cysteine <=> [Enzyme]-S-sulfanylcysteine + L-Alanine (R07460, EC 2.8.1.7). Catalysed by cysteine desulfurase: F9Y86_02185.
* Mercaptopyruvate <=> L-Cysteine. L-Cysteine + 2-Oxoglutarate <=> Mercaptopyruvate + Glutamate (R00896, EC 2.6.1.1). Catalysed by aspartate aminotransferase: F9Y86_01495, F9Y86_06285.
* Phosphoenolpyruvate <=> Pyruvate. Nucleoside triphosphate + Pyruvate <=> NDP + Phosphoenolpyruvate (R02320, EC 2.7.1.40). Catalysed by pyruvate kinase: pyk.
* 2-Oxoglutarate <=> Succinyl-CoA. 2-Oxoglutarate + CoA + NAD+ <=> Succinyl-CoA + CO2 + NADH + H+ (R08549, EC 1.2.1.105). Catalysed by 2-oxoglutarate dehydrogenase E1 component: F9Y86_09145; dihydrolipoyl dehydrogenase: lpdA; 2-oxoglutarate dehydrogenase E2 component (dihydrolipoamide succinyltransferase): F9Y86_02080, odhB.
* D-Glutamate <=> D-Glutamine. D-Glutamine + H2O <=> D-Glutamate + Ammonia (R01579, EC 3.5.1.2). Catalysed by glutaminase: F9Y86_06245.
* (S)-Methylmalonate semialdehyde <=> Methylmalonate. (S)-Methylmalonate semialdehyde + NAD+ + H2O <=> Methylmalonate + NADH + H+ (R03869, EC 1.2.1.3). Catalysed by aldehyde dehydrogenase (NAD+): F9Y86_05555.
* D-Phenylalanine <=> Phenylpyruvate. D-Phenylalanine + H2O + Quinone <=> Phenylpyruvate + Ammonia + Hydroquinone (R01374, EC 1.4.5.1). Catalysed by D-amino-acid dehydrogenase: F9Y86_10280.
* Phenylpyruvate <=> 2-Hydroxyphenylacetate. Phenylpyruvate + Oxygen <=> 2-Hydroxyphenylacetate + CO2 (R01372, EC 1.13.11.27). Catalysed by 4-hydroxyphenylpyruvate dioxygenase: hppD.
* 2-Phenylacetamide <=> Phenylacetic acid. 2-Phenylacetamide + H2O <=> Phenylacetic acid + Ammonia (R02540, EC 3.5.1.4). Catalysed by amidase: F9Y86_02800.
* L-Phenylalanine <=> 2-Phenylacetamide. L-Phenylalanine + Oxygen <=> 2-Phenylacetamide + CO2 (R00698, EC 1.11.1.21). Catalysed by catalase-peroxidase: katG (F9Y86_04120), katG (F9Y86_08000).
* L-Phenylalanine <=> Phenethylamine. L-Phenylalanine <=> Phenethylamine + CO2 (R00699, EC 4.1.1.28). Catalysed by aromatic-L-amino-acid/L-tryptophan decarboxylase: F9Y86_00910.
* L-Phenylalanine <=> L-Tyrosine. Tetrahydrobiopterin + L-Phenylalanine + Oxygen <=> Dihydrobiopterin + L-Tyrosine + H2O (R01795, EC 1.14.16.1). Catalysed by phenylalanine-4-hydroxylase: F9Y86_09710.
* 4-Coumaryl alcohol <=> p-Hydroxyphenyl lignin (R04007, EC 1.11.1.21). Catalysed by catalase-peroxidase: katG.
* Coniferyl alcohol <=> Guaiacyl lignin (R02596, EC 1.11.1.21). Catalysed by catalase-peroxidase: katG.
* Sinapyl alcohol <=> Syringyl lignin (R03919, EC 1.11.1.21). Catalysed by catalase-peroxidase: katG.
* Itaconate <=> Itaconyl-CoA. ATP + Itaconate + CoA <=> ADP + Orthophosphate + Itaconyl-CoA (R02404, EC 6.2.1.5). Catalysed by succinyl-CoA synthetase alpha subunit: sucD; succinyl-CoA synthetase beta subunit: sucC.
* 2-Aminomuconate <=> gamma-Oxalocrotonate. 2-Aminomuconate + H2O <=> gamma-Oxalocrotonate + Ammonia (R03887, EC 3.5.99.5). Catalysed by 2-aminomuconate deaminase: F9Y86_12500.
* Glycerone phosphate <=> Methylglyoxal. Glycerone phosphate <=> Methylglyoxal + Orthophosphate (R01016, EC 4.2.3.3). Catalysed by methylglyoxal synthase: F9Y86_13645.
* GTP <=> Guanosine 3'-diphosphate 5'-triphosphate. ATP + GTP <=> AMP + Guanosine 3'-diphosphate 5'-triphosphate (R00429, EC 2.7.6.5). Catalysed by GTP diphosphokinase / guanosine-3',5'-bis(diphosphate) 3'-diphosphatase: F9Y86_00875.
* Guanosine 3'-diphosphate 5'-triphosphate <=> Guanosine 3',5'-bis(diphosphate). Guanosine 3'-diphosphate 5'-triphosphate + H2O <=> Guanosine 3',5'-bis(diphosphate) + Orthophosphate (R03409, EC 3.6.1.11, 3.6.1.40). Catalysed by exopolyphosphatase / guanosine-5'-triphosphate,3'-diphosphate pyrophosphatase: F9Y86_03695.
* Guanosine 3',5'-bis(diphosphate) <=> GDP. Guanosine 3',5'-bis(diphosphate) + H2O <=> GDP + Diphosphate (R00336, EC 3.1.7.2). Catalysed by GTP diphosphokinase / guanosine-3',5'-bis(diphosphate) 3'-diphosphatase: F9Y86_00875.
* GDP <=> GTP. GTP + Pyruvate <=> GDP + Phosphoenolpyruvate (R00430, EC 2.7.1.40). Catalysed by pyruvate kinase: pyk.
* Xanthosine 5'-phosphate <=> Xanthosine. Xanthosine 5'-phosphate + H2O <=> Xanthosine + Orthophosphate (R02719, EC 3.1.3.5). Catalysed by 5'/3'-nucleotidase: surE.
* Xanthosine <=> Xanthine. Xanthosine + Orthophosphate <=> Xanthine + alpha-D-Ribose 1-phosphate (R02297, EC 2.4.2.1). Catalysed by purine-nucleoside phosphorylase: F9Y86_06770; purine-nucleoside phosphorylase: deoD.
* dGTP <=> dGMP. dGTP + H2O <=> dGMP + Diphosphate (R01855, EC 3.6.1.-). Catalysed by XTP/dITP diphosphohydrolase: F9Y86_02525.
* dGTP <=> Deoxyguanosine. dGTP + H2O <=> Deoxyguanosine + Triphosphate (R01856, EC 3.1.5.1). Catalysed by dGTPase: F9Y86_07510.
* Deoxyguanosine <=> dGMP. dGMP + H2O <=> Deoxyguanosine + Orthophosphate (R01968, EC 3.1.3.5). Catalysed by 5'/3'-nucleotidase: surE.
* Deoxyguanosine <=> Guanine. Deoxyguanosine + Orthophosphate <=> Guanine + 2-Deoxy-D-ribose 1-phosphate (R01969, EC 2.4.2.1). Catalysed by purine-nucleoside phosphorylase: F9Y86_06770; purine-nucleoside phosphorylase: deoD.
* Dihydrofolate <=> Folate. Dihydrofolate + NAD+ <=> Folate + NADH + H+ (R02235, EC 1.5.1.3). Catalysed by dihydrofolate reductase: F9Y86_05970.
* Folate <=> Tetrahydrofolate. Tetrahydrofolate + 2 NAD+ <=> Folate + 2 NADH + 2 H+ (R00937, EC 1.5.1.3). Catalysed by dihydrofolate reductase: F9Y86_05970.
* Folinic acid <=> 5,10-Methenyltetrahydrofolate. ATP + Folinic acid + H+ <=> ADP + Orthophosphate + 5,10-Methenyltetrahydrofolate (R02301, EC 6.3.3.2). Catalysed by 5-formyltetrahydrofolate cyclo-ligase: F9Y86_04445.
* Tetrahydrofolate <=> 10-Formyltetrahydrofolate. L-Methionyl-tRNA + 10-Formyltetrahydrofolate <=> Tetrahydrofolate + N-Formylmethionyl-tRNA (R03940, EC 2.1.2.9). Catalysed by methionyl-tRNA formyltransferase: F9Y86_14120.
* Tetrahydrofolate <=> 5,10-Methenyltetrahydrofolate. 5'-Phosphoribosylglycinamide + 5,10-Methenyltetrahydrofolate + H2O <=> 5'-Phosphoribosyl-N-formylglycinamide + Tetrahydrofolate (R04326, EC 2.1.2.2). Catalysed by phosphoribosylglycinamide formyltransferase 1: F9Y86_06645.
* Folate <=> Tetrahydrofolate. Tetrahydrofolate + 2 NADP+ <=> Folate + 2 NADPH + 2 H+ (R00940, EC 1.5.1.3). Catalysed by dihydrofolate reductase: F9Y86_05970.
* Dihydrofolate <=> Folate. Dihydrofolate + NADP+ <=> Folate + NADPH + H+ (R02236, EC 1.5.1.3). Catalysed by dihydrofolate reductase: F9Y86_05970.
* L-Methionine <=> Methanethiol. O-Acetyl-L-homoserine + Methanethiol <=> L-Methionine + Acetate (R00651, EC 2.5.1.49). Catalysed by O-acetylhomoserine (thiol)-lyase: F9Y86_01370.
* Thiosulfate <=> Sulfite. Thiosulfate + Cyanide ion <=> Sulfite + Thiocyanate (R01931, EC 2.8.1.1). Catalysed by thiosulfate/3-mercaptopyruvate sulfurtransferase: F9Y86_14055.
* Adenosine <=> Adenine. Adenosine + Orthophosphate <=> Adenine + alpha-D-Ribose 1-phosphate (R01561, EC 2.4.2.1). Catalysed by purine-nucleoside phosphorylase: F9Y86_06770; purine-nucleoside phosphorylase: deoD.
* dATP <=> dADP. dATP + Pyruvate <=> dADP + Phosphoenolpyruvate (R01138, EC 2.7.1.40). Catalysed by pyruvate kinase: pyk.
* dADP <=> dAMP. ATP + dAMP <=> ADP + dADP (R01547, EC 2.7.4.3). Catalysed by adenylate kinase: F9Y86_04880, F9Y86_14635.
* dAMP <=> Deoxyadenosine. dAMP + H2O <=> Deoxyadenosine + Orthophosphate (R02088, EC 3.1.3.5). Catalysed by 5'/3'-nucleotidase: surE.
* Deoxyadenosine <=> Adenine. Deoxyadenosine + Orthophosphate <=> Adenine + 2-Deoxy-D-ribose 1-phosphate (R02557, EC 2.4.2.1). Catalysed by purine-nucleoside phosphorylase: F9Y86_06770; purine-nucleoside phosphorylase: deoD.
* dAMP <=> Deoxyadenosine. ATP + Deoxyadenosine <=> ADP + dAMP (R02089, EC 2.7.1.76). Catalysed by deoxyadenosine/deoxycytidine kinase: F9Y86_10480.
* L-Methionine <=> Methanethiol. L-Methionine + H2O <=> Methanethiol + Ammonia + 2-Oxobutanoate (R00654, EC 4.4.1.11). Catalysed by methionine-gamma-lyase: F9Y86_05800.
* L-Methionine <=> L-Methionine S-oxide. L-Methionine + Thioredoxin disulfide + H2O <=> L-Methionine S-oxide + Thioredoxin (R02025, EC 1.8.4.14). Catalysed by L-methionine (R)-S-oxide reductase: F9Y86_05260.
* Cob(I)yrinate a,c diamide <=> Adenosyl cobyrinate a,c diamide. Cob(I)yrinate a,c diamide + ATP <=> Adenosyl cobyrinate a,c diamide + Triphosphate (R05220, EC 2.5.1.17). Catalysed by cob(I)alamin adenosyltransferase: F9Y86_13325.
* Hypoxanthine <=> Adenine. Adenine + H2O <=> Hypoxanthine + Ammonia (R01244, EC 3.5.4.2). Catalysed by adenine deaminase: ade (F9Y86_10665).
* Hypoxanthine <=> Deoxyinosine. Deoxyinosine + Orthophosphate <=> Hypoxanthine + 2-Deoxy-D-ribose 1-phosphate (R02748, EC 2.4.2.1). Catalysed by purine-nucleoside phosphorylase: F9Y86_06770; purine-nucleoside phosphorylase: deoD.
* Dimethylallyl diphosphate <=> tRNA containing 6-isopentenyladenosine. Dimethylallyl diphosphate + tRNA adenine <=> Diphosphate + tRNA containing 6-isopentenyladenosine (R01122, EC 2.5.1.75). Catalysed by tRNA dimethylallyltransferase: miaA (F9Y86_00650).
* 3-Methyl-2-oxobutanoic acid <=> L-Valine. L-Valine + H2O + NAD+ <=> 3-Methyl-2-oxobutanoic acid + Ammonia + NADH + H+ (R01434, EC 1.4.1.9). Catalysed by leucine dehydrogenase: F9Y86_12940.
* (S)-3-Methyl-2-oxopentanoic acid <=> L-Isoleucine. L-Isoleucine + NAD+ + H2O <=> (S)-3-Methyl-2-oxopentanoic acid + Ammonia + NADH + H+ (R02196, EC 1.4.1.9). Catalysed by leucine dehydrogenase: F9Y86_12940.
* D-Fructose 1-phosphate <=> Glycerone phosphate. D-Fructose 1-phosphate <=> Glycerone phosphate + D-Glyceraldehyde (R02568, EC 4.1.2.13). Catalysed by fructose-bisphosphate aldolase, class II: fbaA.
* CTP <=> CMP. CTP + H2O <=> CMP + Diphosphate (R00515, EC 3.6.1.-). Catalysed by nucleoside triphosphate pyrophosphatase: maf (F9Y86_00340).
* CMP <=> Cytidine. CMP + H2O <=> Cytidine + Orthophosphate (R00511, EC 3.1.3.5). Catalysed by 5'/3'-nucleotidase: surE.
* Cytidine <=> Uridine. Cytidine + H2O <=> Uridine + Ammonia (R01878, EC 3.5.4.5). Catalysed by cytidine deaminase: cdd (F9Y86_04605).
* CMP <=> Cytidine. ATP + Cytidine <=> ADP + CMP (R00513, EC 2.7.1.48). Catalysed by uridine kinase: F9Y86_04545.
* CMP <=> Cytidine. UTP + Cytidine <=> UDP + CMP (R00516). Catalysed by uridine kinase: F9Y86_04545.
* CMP <=> Cytidine. GTP + Cytidine <=> GDP + CMP (R00517, EC 2.7.1.48). Catalysed by uridine kinase: F9Y86_04545.
* CMP <=> Cytidine. dATP + Cytidine <=> dADP + CMP (R01548). Catalysed by uridine kinase: F9Y86_04545.
* CMP <=> Cytidine. dGTP + Cytidine <=> dGDP + CMP (R02091). Catalysed by uridine kinase: F9Y86_04545.
* CMP <=> Cytidine. dCTP + Cytidine <=> dCDP + CMP (R02371). Catalysed by uridine kinase: F9Y86_04545.
* CMP <=> Cytidine. dUTP + Cytidine <=> dUDP + CMP (R02372). Catalysed by uridine kinase: F9Y86_04545.
* CDP <=> CMP. ATP + CMP <=> ADP + CDP (R00512, EC 2.7.4.25). Catalysed by CMP/dCMP kinase: F9Y86_01865.
* dUMP <=> dCMP. dCMP + H2O <=> dUMP + Ammonia (R01663, EC 3.5.4.12). Catalysed by dCMP deaminase: F9Y86_09280.
* L-Serine <=> Dehydroalanine. L-Serine <=> Dehydroalanine + H2O (R00590, EC 4.3.1.17). Catalysed by L-serine dehydratase: F9Y86_13615.
* L-Serine <=> L-Cysteine. L-Serine + Hydrogen sulfide <=> L-Cysteine + H2O (R00891, EC 4.2.1.22). Catalysed by cystathionine beta-synthase: F9Y86_01525, F9Y86_01550.
* L-Serine <=> 5,10-Methylenetetrahydromethanopterin. L-Serine + 5,6,7,8-Tetrahydromethanopterin <=> 5,10-Methylenetetrahydromethanopterin + Glycine + H2O (R09099, EC 2.1.2.1). Catalysed by glycine hydroxymethyltransferase: F9Y86_00295.
* Chitobiose <=> N-Acetyl-D-glucosamine. Chitobiose + H2O <=> 2 N-Acetyl-D-glucosamine (R00022, EC 3.2.1.52). Catalysed by beta-N-acetylhexosaminidase: F9Y86_02325.
* Uroporphyrinogen I <=> Coproporphyrinogen I. Uroporphyrinogen I <=> Coproporphyrinogen I + 4 CO2 (R04972, EC 4.1.1.37). Catalysed by uroporphyrinogen decarboxylase: hemE.
* Heme <=> Heme O. Heme + H2O + trans,trans-Farnesyl diphosphate <=> Heme O + Diphosphate (R07411, EC 2.5.1.141). Catalysed by heme o synthase: cyoE (F9Y86_06720).
* Heme O <=> Heme A. Heme O + H2O + 2 Acceptor <=> Heme A + 2 Reduced acceptor (R07412, EC 1.17.99.9). Catalysed by heme a synthase: F9Y86_08090.
* Hydroxyproline <=> L-1-Pyrroline-3-hydroxy-5-carboxylate. Hydroxyproline + NAD+ <=> L-1-Pyrroline-3-hydroxy-5-carboxylate + NADH + H+ (R03291, EC 1.5.1.2). Catalysed by pyrroline-5-carboxylate reductase: proC.
* Hydroxyproline <=> L-1-Pyrroline-3-hydroxy-5-carboxylate. Hydroxyproline + NADP+ <=> L-1-Pyrroline-3-hydroxy-5-carboxylate + NADPH + H+ (R03293, EC 1.5.1.2). Catalysed by pyrroline-5-carboxylate reductase: proC.
* L-Proline <=> D-Proline (R01255, EC 5.1.1.4). Catalysed by proline racemase: F9Y86_10270.
* alpha-D-Ribose 1-phosphate <=> D-Ribose 5-phosphate (R01057, EC 5.4.2.2). Catalysed by phosphoglucomutase: F9Y86_15130.
* UMP <=> UTP. UTP + H2O <=> UMP + Diphosphate (R00662, EC 3.6.1.-). Catalysed by nucleoside triphosphate pyrophosphatase: maf.
* UMP <=> Uridine. UMP + H2O <=> Uridine + Orthophosphate (R00963, EC 3.1.3.5). Catalysed by 5'/3'-nucleotidase: surE.
* UMP <=> Uracil. UMP + Diphosphate <=> Uracil + 5-Phospho-alpha-D-ribose 1-diphosphate (R00966, EC 2.4.2.9). Catalysed by uracil phosphoribosyltransferase: F9Y86_08215; pyrimidine operon attenuation protein / uracil phosphoribosyltransferase: F9Y86_00365, pyrR (F9Y86_01955).
* UMP <=> Uridine. UTP + Uridine <=> UDP + UMP (R00967). Catalysed by uridine kinase: F9Y86_04545.
* UMP <=> Uridine. GTP + Uridine <=> GDP + UMP (R00968, EC 2.7.1.48). Catalysed by uridine kinase: F9Y86_04545.
* UMP <=> Uridine. ITP + Uridine <=> IDP + UMP (R00970). Catalysed by uridine kinase: F9Y86_04545.
* UMP <=> Uridine. dGTP + Uridine <=> dGDP + UMP (R01880). Catalysed by uridine kinase: F9Y86_04545.
* UMP <=> Uridine. dTTP + Uridine <=> dTDP + UMP (R02097). Catalysed by uridine kinase: F9Y86_04545.
* UMP <=> Uridine. dCTP + Uridine <=> dCDP + UMP (R02327). Catalysed by uridine kinase: F9Y86_04545.
* UMP <=> Uridine. dUTP + Uridine <=> dUDP + UMP (R02332). Catalysed by uridine kinase: F9Y86_04545.
* Thiamin diphosphate <=> Thiamin monophosphate. Thiamin diphosphate + H2O <=> Thiamin monophosphate + Orthophosphate (R00615, EC 3.6.1.-). Catalysed by ribosome biogenesis GTPase / thiamine phosphate phosphatase: rsgA.
* Thiamin diphosphate <=> Thiamin triphosphate. Thiamin diphosphate + ADP <=> Thiamin triphosphate + AMP (R11319, EC 2.7.4.3). Catalysed by adenylate kinase: F9Y86_04880, F9Y86_14635.
* Menaquinone <=> Menaquinol. Menaquinone + H+ + NADH <=> Menaquinol + NAD+ (R02964, EC 1.6.5.2). Catalysed by NAD(P)H dehydrogenase (quinone): F9Y86_10380.
* 2-Polyprenyl-6-methoxy-1,4-benzoquinone <=> 2-Polyprenyl-3-methyl-6-methoxy-1,4-benzoquinone. 2-Polyprenyl-6-methoxy-1,4-benzoquinone + S-Adenosyl-L-methionine <=> 2-Polyprenyl-3-methyl-6-methoxy-1,4-benzoquinone + S-Adenosyl-L-homocysteine (R08774). Catalysed by demethylmenaquinone methyltransferase / 2-methoxy-6-polyprenyl-1,4-benzoquinol methylase: ubiE.
* Links Ubiquinol and Ubiquinone. 2 Ubiquinol + Oxygen + 4 H+ <=> 2 Ubiquinone + 2 H2O + 4 H+ (R11325, EC 7.1.1.7). Catalysed by cytochrome bd ubiquinol oxidase subunit I: F9Y86_05380; cytochrome bd ubiquinol oxidase subunit II: cydB (F9Y86_05385).
* meso-2,6-Diaminoheptanedioate <=> UDP-N-acetylmuramoyl-L-alanyl-gamma-D-glutamyl-meso-2,6-diaminopimelate. ATP + UDP-N-acetylmuramoyl-L-alanyl-D-glutamate + meso-2,6-Diaminoheptanedioate <=> ADP + Orthophosphate + UDP-N-acetylmuramoyl-L-alanyl-gamma-D-glutamyl-meso-2,6-diaminopimelate (R02788, EC 6.3.2.13). Catalysed by UDP-N-acetylmuramoyl-L-alanyl-D-glutamate--2,6-diaminopimelate ligase: F9Y86_05510.
* UDP-N-acetylmuramoyl-L-alanyl-gamma-D-glutamyl-meso-2,6-diaminopimelate <=> UDP-N-acetylmuramoyl-L-alanyl-D-glutamyl-6-carboxy-L-lysyl-D-alanyl-D-alanine. ATP + UDP-N-acetylmuramoyl-L-alanyl-gamma-D-glutamyl-meso-2,6-diaminopimelate + D-Alanyl-D-alanine <=> ADP + Orthophosphate + UDP-N-acetylmuramoyl-L-alanyl-D-glutamyl-6-carboxy-L-lysyl-D-alanyl-D-alanine (R04617, EC 6.3.2.10). Catalysed by UDP-N-acetylmuramoyl-tripeptide--D-alanyl-D-alanine ligase: murF (F9Y86_04590).
* UDP-N-acetylmuramoyl-L-alanyl-D-glutamyl-6-carboxy-L-lysyl-D-alanyl-D-alanine <=> Undecaprenyl-diphospho-N-acetylmuramoyl-L-alanyl-D-glutamyl-meso-2,6-diaminopimeloyl-D-alanyl-D-alanine. UDP-N-acetylmuramoyl-L-alanyl-D-glutamyl-6-carboxy-L-lysyl-D-alanyl-D-alanine + di-trans,poly-cis-Undecaprenyl phosphate <=> UMP + Undecaprenyl-diphospho-N-acetylmuramoyl-L-alanyl-D-glutamyl-meso-2,6-diaminopimeloyl-D-alanyl-D-alanine (R05630, EC 2.7.8.13). Catalysed by phospho-N-acetylmuramoyl-pentapeptide-transferase: F9Y86_05505.
* Undecaprenyl-diphospho-N-acetylmuramoyl-L-alanyl-D-glutamyl-meso-2,6-diaminopimeloyl-D-alanyl-D-alanine <=> Undecaprenyl-diphospho-N-acetylmuramoyl-(N-acetylglucosamine)-L-alanyl-D-glutamyl-meso-2,6-diaminopimeloyl-D-alanyl-D-alanine. Undecaprenyl-diphospho-N-acetylmuramoyl-L-alanyl-D-glutamyl-meso-2,6-diaminopimeloyl-D-alanyl-D-alanine + UDP-N-acetyl-alpha-D-glucosamine <=> Undecaprenyl-diphospho-N-acetylmuramoyl-(N-acetylglucosamine)-L-alanyl-D-glutamyl-meso-2,6-diaminopimeloyl-D-alanyl-D-alanine + UDP (R05032, EC 2.4.1.227). Catalysed by UDP-N-acetylglucosamine--N-acetylmuramyl-(pentapeptide) pyrophosphoryl-undecaprenol N-acetylglucosamine transferase: murG (F9Y86_05485).
* D-Glucuronolactone <=> D-Glucarate. D-Glucuronolactone + NAD+ + 2 H2O <=> D-Glucarate + NADH + H+ (R02957, EC 1.2.1.3). Catalysed by aldehyde dehydrogenase (NAD+): F9Y86_05555.
